SRR9274824.asm1 (Gibbons-Lab/2021_microbiome_course_data): Secondary transporters
Organism: an organism or community that the file does not name
7 reactions and 4 genes.
The model file names no subsystems; reactions are grouped by the subsystem or pathway that their identifiers have in BiGG, VMH, KEGG or MetaCyc, so a group may be only a fragment of its pathway.

- Cellobiose [extracellular space] + H+ [extracellular space] → Cellobiose [cytosol] + H+ [cytosol]. CELBt2, encoded by k141_3_31.
- Beta D-Galactose [extracellular space] + H+ [extracellular space] → Beta D-Galactose [cytosol] + H+ [cytosol]. GALt2_3, encoded by k141_3_31.
- Alpha D-glucose [extracellular space] + H+ [extracellular space] → Alpha D-glucose [cytosol] + H+ [cytosol]. GLCAt2, encoded by k141_3_31.
- H+ [extracellular space] + L-Malate [cytosol] → H+ [cytosol] + L-Malate [extracellular space]. MALt3r, encoded by k141_42_79.
- H+ [extracellular space] + Sodium [extracellular space] → H+ [cytosol] + Sodium [cytosol]. NAt6, encoded by k141_35_32.
- H+ [extracellular space] + D-Sorbitol [extracellular space] → H+ [cytosol] + D-Sorbitol [cytosol]. D sorbitol transport in via proton symport, encoded by k141_3_31. MetaNetX MNXR104291.
- Uracil [extracellular space] + Xanthine [extracellular space] → Uracil [cytosol] + Xanthine [cytosol]. XANt3, encoded by k141_55_193.